One subsystem of Path2Models BMID000000140766, a genome-scale metabolic model of Desulfovibrio desulfuricans (strain G20): 2 reactions and 2 genes.
The model assigns no subsystems; reactions are grouped by the KEGG pathway of their KEGG reaction, so a group may be only a fragment of its pathway. Arrows are two-way because the pipeline did not curate directions.

- H2O + perillyl aldehyde + NAD(+) <=> 2 H(+) + NADH(2-) + perillate in the intracellular. Aldehyde:NAD+ oxidoreductase (EC 1.2.1.3), encoded by Dde_3121.
- H2O + 3-Isopropylbut-3-enoyl-CoA <=> 2 H(+) + CoA + 3-Isopropylbut-3-enoic acid in the intracellular. 3-Isopropylbut-3-enoyl-CoA thioesterase (EC 3.1.2.-), encoded by Dde_0336.

Subsystem: Limonene and pinene degradation